Published model iRR1083: Transport, Vacuolar
Organism: Salmonella enterica subsp. enterica serovar Typhimurium str. LT2
1 reaction and 1 gene.
The model file names no subsystems; reactions are grouped by the subsystem or pathway that their identifiers have in BiGG, VMH, KEGG or MetaCyc, so a group may be only a fragment of its pathway.

1. L lysine transport inout via proton symport
   H [extra_organism] + L Lysine [extra_organism] <-> H [cytosol] + L Lysine [cytosol]
   Genes: lysP